# Degradation of aromatic compounds - Candidatus Kinetoplastidibacterium crithidiae TCC036E
KEGG pathway kct01220
Organism: Candidatus Kinetoplastidibacterium crithidiae TCC036E (Prokaryotes > Bacteria > Betaproteobacteria > Kinetoplastidibacterium)
Genes are placed on KEGG's reference pathway by orthology. The organism may not use every step.
Class: Pathway map

## Reactions
* 1-Hydroxymethylnaphthalene => 1-Naphthaldehyde. 1-Hydroxymethylnaphthalene + NAD+ <=> 1-Naphthaldehyde + NADH + H+ (R06917, EC 1.1.1.1). Catalysed by alcohol dehydrogenase, propanol-preferring: CDEE_0616.
* (2-Naphthyl)methanol => 2-Naphthaldehyde. (2-Naphthyl)methanol + NAD+ <=> 2-Naphthaldehyde + NADH + H+ (R06927, EC 1.1.1.1). Catalysed by alcohol dehydrogenase, propanol-preferring: CDEE_0616.
